SRR9222121.asm1 (Gibbons-Lab/2021_microbiome_course_data): genome-scale metabolic model of an organism or community that the file does not name
File SRR9222121.asm1.xml.gz in the GitHub repository Gibbons-Lab/2021_microbiome_course_data.
Description: This model was built with CarveMe version 1.5.1

The model has 2818 reactions, 1641 metabolites and 1197 genes. Metabolites by compartment: cytosol 1021, extracellular space 316, periplasm 304.
The model file names no subsystems; reactions are grouped by the subsystem or pathway that their identifiers have in BiGG, VMH, KEGG or MetaCyc, so a group may be only a fragment of its pathway.

Subsystems (reactions, genes):
- Exchange and demand reactions: 310, 0
- Transport, Inner Membrane: 246, 174
- Transport: 181, 205
- Glycerophospholipid metabolism: 133, 30
- Nucleotide Salvage Pathway: 125, 89
- Alternate Carbon Metabolism: 119, 121
- Cofactor and Prosthetic Group Biosynthesis: 113, 151
- Transport, Outer Membrane Porin: 83, 7
- PHAs Metabolism: 79, 2
- Transport, Outer Membrane: 70, 10
- Transport, extracellular: 59, 53
- Nucleotide Metabolism: 51, 24
- Oxidative Phosphorylation: 48, 64
- Cell Envelope Biosynthesis: 47, 49
- Reactions with no subsystem: 45, 31
- Amino Acid Metabolism: 44, 27
- Arginine and proline metabolism: 44, 50
- Inorganic Ion Transport and Metabolism: 44, 75
- Fatty Acid Metabolism: 43, 7
- Murein Recycling: 34, 41
- Glycolysis / Gluconeogenesis: 31, 59
- Purine and Pyrimidine Biosynthesis: 30, 48
- Methionine Metabolism: 26, 24
- Valine, leucine, and isoleucine metabolism: 23, 26
- Cofactor and Prosthetic Group Metabolism: 23, 33
- Transport, ABC system: 21, 13
- Amino acids and related molecules: 21, 18
- Pyruvate metabolism: 20, 24
- Tyrosine, Tryptophan, and Phenylalanine Metabolism: 20, 27
- Transport, solvent extrusion: 19, 11
- Histidine metabolism: 18, 19
- Folate Metabolism: 17, 19
- Nitrogen metabolism: 17, 20
- Threonine and Lysine Metabolism: 17, 36
- Membrane Lipid Metabolism: 16, 15
- Citric Acid Cycle: 16, 30
- Cysteine Metabolism: 15, 28
- Starch and sucrose metabolism: 15, 15
- Pentose phosphate pathway: 15, 25
- Butanoate metabolism: 14, 12
- Carbohydrates and related molecules: 14, 10
- Nucleotides and nucleic acids: 13, 9
- Glycine and Serine Metabolism: 13, 17
- Purine metabolism: 13, 11
- Alternate Carbon and Nitrogen source, Dipeptide Metabolism: 13, 2
- Carbohydrate Metabolism: 12, 10
- Secondary transporters: 12, 16
- ATP-driven transport: 12, 19
- Murein Biosynthesis: 12, 12
- Xenobiotic tolerance: 11, 3
- Alanine and Aspartate Metabolism: 10, 29
- Lysine metabolism: 10, 6
- Fructose and mannose metabolism: 9, 8
- Pyrimidine metabolism: 9, 9
- Valine, leucine and isoleucine degradation: 8, 5
- Metabolite Repair: 8, 1
- Lysine biosynthesis: 7, 8
- Methylglyoxal Metabolism: 7, 12
- Vitamins and Cofactor Biosynthesis: 7, 5
- Nucleotides: 7, 5
- Glycine, serine and threonine metabolism: 7, 7
- Galactose metabolism: 7, 8
- Folate biosynthesis: 7, 7
- Glyoxylate and dicarboxylate metabolism: 7, 9
- Fatty acid activation: 7, 6
- Iron uptake and metabolism: 7, 8
- Glutamate metabolism: 7, 18
- Lipid Metabolism: 7, 5
- Central Metabolism: 6, 6
- Transport of unknown mechanism: 6, 1
- Pyrimidine catabolism: 6, 7
- PEP-dependent transporter: 6, 9
- Alternate Carbon and Nitrogen source, Amines and Polyamines Metabolism: 6, 4
- Terpenoid backbone biosynthesis: 6, 5
- Polyprenyl Metabolism: 6, 4
- Energy Production and Conversion: 5, 4
- Redox Metabolism: 5, 7
- Tryptophan metabolism: 5, 8
- Heavy Metal Tolerance: 5, 2
- Oxidoreduction of electron transfer metabolites: 5, 8
- Energy Metabolism: 5, 10
- NAD Metabolism: 5, 6
- Anaplerotic Reactions: 5, 7
- Pantothenate and CoA biosynthesis: 4, 3
- TCA cycle: 4, 9
- Phenylalanine, tyrosine and tryptophan biosynthesis: 4, 4
- Membrane bioenergetics: 4, 10
- Fatty acid synthesis: 4, 9
- Mannan Metabolism: 4, 0
- Xylan Metabolism: 4, 2
- Cell Wall/Membrane/Envelope Metabolism: 4, 5
- Other Amino Acid Metabolism: 3, 3
- Amino acid metabolism: Valine, Leucine and Isoleucine biosynthesis: 3, 3
- Riboflavin metabolism: 3, 6
- Propanoate metabolism: 3, 2
- Purine metabolism (De novo): 3, 4
- Vitamin B12 and protoheme metabolism: 3, 3
- Sulfur metabolism: 3, 3
- Nicotinate and nicotinamide metabolism: 3, 3
- Aromatic Compound degradation: 3, 1
- Cell Envelope Biosynthesis, Cellulose Metabolism: 3, 3
- Lipids: 3, 7
- Glyoxylate Metabolism: 3, 4
- Glutathione metabolism: 3, 5
- Nitrite metabolism: 3, 3
- Respiratory chain: 3, 4
- Inorganic polyphosphates metabolism: 3, 2
- 1 2 Propanediol Catabolism: 2, 3
- Alanine, aspartate and glutamate metabolism: 2, 2
- Fatty Acid Degradation: 2, 6
- Selenoamino acid metabolism: 2, 2
- Stickland Reaction: 2, 3
- Glycerolipid metabolism: 2, 6
- ROS Detoxification: 2, 3
- One carbon pool by folate: 2, 4
- Phosphate and sulfur: 2, 0
- Cholesterol metabolism: 2, 5
- Glucan Metabolism: 2, 1
- Channel-type facilitator: 2, 7
- Biomass and maintenance functions: 2, 3
- Gluconeogenesis: 2, 2
- Phenylalanine metabolism: 2, 2
- Phosphonate and phosphate metabolism: 2, 2
- Vitamin B6 metabolism: 2, 1
- Aminosugar metabolism: 2, 3
- Alternate Carbon: 1, 1
- Aromatic Acid Breakdown: 1, 1
- Aminosugars metabolism: 1, 1
- Alternate Carbon, Butanediol Metabolism: 1, 1
- Vitamins & Cofactor Biosynthesis: 1, 1
- aminophosphonate metabolism: 1, 0
- Coenzymes and prosthetic groups: 1, 1
- Amino acid metabolism: Cysteine and Methionine metabolism: 1, 1
- IMP Biosynthesis: 1, 3
- Ubiquinone Biosynthesis: 1, 1
- Cofactor and Prosthetic Group Biosynthesis, Pantothenate and CoA Biosynthesis: 1, 1
- Pentose and glucuronate interconversions: 1, 3
- Urea cycle/amino group metabolism: 1, 1
- Other function: 1, 1
- Alternate Carbon and Nitrogen source, Ectoine Metabolism: 1, 1
- UTP/CTP de novo Synthesis: 1, 1
- Pyrimidine Biosynthesis: 1, 1
- Methionine Salvage: 1, 0
- Methane metabolism: 1, 10
- Hydrogen production: 1, 3
- Phenylacetyl-CoA pathway: 1, 1
- Teichoic acid biosynthesis: 1, 2
- Sulfite metabolism: 1, 0
- Citrate cycle (TCA cycle): 1, 1
- Fatty acid elongation: 1, 6
- Laminarine Metabolism: 1, 1
- Photosynthesis: 1, 1
- Inositol phosphate metabolism: 1, 0
- beta-Alanine metabolism: 1, 1
- Other: 1, 0
- Lysine degradation: 1, 1
- Ubiquinone and other terpenoid-quinone biosynthesis: 1, 2
- ORN transport: 1, 1
- Porphyrin and chlorophyll metabolism: 1, 1
- Aromatic Compounds Degradation, Phenylacetyl CoA Catabolom: 1, 0
- CoA Biosynthesis: 1, 1
- Translation: 1, 1
- Raffinose Metabolism: 1, 2
- Alternate Carbon source: 1, 1
- Glycogen and sucrose metabolism: 1, 1
- FUM transport: 1, 1
- Thiamine metabolism: 1, 1
- Amino sugar and nucleotide sugar metabolism: 1, 1
- Peptidoglycan Metabolism: 1, 1
- UREA CYCLE: 1, 1

Biomass reaction Biomass reaction: 0.000223 10-Formyltetrahydrofolate + 0.513689 L-Alanine + 0.000223 S-Adenosyl-L-methionine + 0.295792 L-Arginine + 0.241055 L-Asparagine + 0.241055 L-Aspartate + 54.1248 ATP + 0.005205 Calcium + 0.005205 Chloride + 0.000576 Coenzyme A + 0.0001 Co2+ + 0.133508 CTP + 0.000709 Copper + 0.09158 L-Cysteine + 0.026166 DATP + 0.027017 DCTP + 0.027017 DGTP + 0.026166 DTTP + 0.000223 Flavin adenine dinucleotide oxidized + 0.006715 Fe2+ + 0.007808 Iron (Fe3+) + 0.26316 L-Glutamine + 0.26316 L-Glutamate + 0.612638 Glycine + 0.215096 GTP + 48.6015 H2O + 0.094738 L-Histidine + 0.290529 L-Isoleucine + 0.195193 Potassium + 0.450531 L-Leucine + 0.343161 L-Lysine + 0.153686 L-Methionine + 0.008675 Magnesium + 0.000223 5,10-Methylenetetrahydrofolate + 0.000691 Manganese + 0.0001 Menaquinol 8 + 0.001831 Nicotinamide adenine dinucleotide + 0.000447 Nicotinamide adenine dinucleotide phosphate + 0.185265 L-Phenylalanine + 0.221055 L-Proline + 0.000223 Pyridoxal 5'-phosphate + 0.000223 Riboflavin C17H20N4O6 + 0.215792 L-Serine + 0.004338 Sulfate + 0.000223 5,6,7,8-Tetrahydrofolate + 0.000223 Thiamine diphosphate + 0.253687 L-Threonine + 0.056843 L-Tryptophan + 0.137896 L-Tyrosine + 0.1 Undecaprenyl-diphospho-N-acetylmuramoyl-(N-acetylglucosamine)-L-ala-D-glu-meso-2,6-diaminopimeloyl-D-ala-D-ala + 0.144104 UTP + 0.423162 L-Valine + 0.000341 Zinc => 53.95 ADP + 53.95 H+ + 53.9457 Phosphate + 0.773903 Diphosphate